One subsystem of PJ (cumbof/muODE), a genome-scale metabolic model of an organism or community that the file does not name: 5 reactions.

1. Pyridoxamine-5'-phosphate:oxygen oxidoreductase (deaminating), EC 1.4.3.5
   H2O + O2 + Pyridoxamine phosphate → H2O2 + NH3 + Pyridoxal phosphate  (cytosol)
   KEGG R00277; MetaNetX MNXR103355

2. pyridoxine 5'-phosphate oxidase (anaerboic, EC 1.4.3.5
   NAD + Pyridoxine phosphate ⇌ H+ + NADH + Pyridoxal phosphate  (cytosol)

3. Pyridoxine 5-phosphate:oxygen oxidoreductase (deaminating), EC 1.4.3.5
   O2 + Pyridoxine phosphate → H2O2 + Pyridoxal phosphate  (cytosol)
   KEGG R00278; MetaNetX MNXR102438

4. Pyridoxamine:oxygen oxidoreductase (deaminating), EC 1.4.3.5
   H2O + O2 + PM → H2O2 + NH3 + Pyridoxal  (cytosol)
   KEGG R01710; MetaNetX MNXR103367

5. Pyridoxine:oxygen oxidoreductase (deaminating), EC 1.4.3.5
   O2 + Pyridoxol → H2O2 + Pyridoxal  (cytosol)
   KEGG R01711; MetaNetX MNXR103363

Subsystem: pyridoxal 5'-phosphate salvage I